Nonribosomal peptide structures - Campylobacter lari NCTC 11845
KEGG pathway cln01054
Organism: Campylobacter lari NCTC 11845 (Prokaryotes > Bacteria > Campylobacterota > Campylobacter)
Projected from a reference pathway through KEGG orthologs, so not all of it need apply to this organism.
Class: Metabolism > Metabolism of terpenoids and polyketides

## Genes
UPTC3659_0842: aspartate racemase [K01779; EC 5.1.1.13]
